Ascorbate and aldarate metabolism in Rhodothermus marinus (strain ATCC 43812 / DSM 4252 / R-10)
Subsystem of Path2Models BMID000000140351, a genome-scale metabolic model of Rhodothermus marinus (strain ATCC 43812 / DSM 4252 / R-10). It holds 4 reactions and 7 genes.
The model assigns no subsystems; reactions are grouped by the KEGG pathway of their KEGG reaction, so a group may be only a fragment of its pathway. Arrows are two-way because the pipeline did not curate directions.

- D-xylulose 5-phosphate(2-) <-> L-ribulose 5-phosphate(2-) in the intracellular. L-ribulose-5-phosphate 4-epimerase (EC 5.1.3.4), encoded by Rmar_0470 or MetaCyc_GJJ8_484_MONOMER. KEGG R05850.
- H2O + NADP(+) + 2,5-dioxopentanoate <-> 2 H(+) + 2-oxoglutarate + NADPH in the intracellular. 2,5-dioxopentanoate:NADP+ 5-oxidoreductase (EC 1.2.1.-, 1.2.1.26, 1.2.1.3), encoded by Rmar_0495 or Rmar_0821 or Rmar_1303. KEGG R00264.
- H2O + UDP-D-glucose(2-) + 2 NAD(+) <-> 3 H(+) + 2 NADH(2-) + UDP-alpha-D-glucuronate(3-) in the intracellular. UDP-glucose:NAD+ 6-oxidoreductase (EC 1.1.1.22), encoded by Rmar_1859 or MetaCyc_GJJ8_1894_MONOMER. KEGG R00286.
- 3 H(+) + NADH(2-) + D-glucarate <-> D-glucurono-6,3-lactone + 2 H2O + NAD(+) in the intracellular. D-Glucuronolactone:NAD+ oxidoreductase (EC 1.2.1.3), encoded by Rmar_0495 or Rmar_0821 or Rmar_1303. KEGG R02957.